# Nitrogen cycle - Miscanthus floridulus
KEGG pathway mflo01310
Organism: Miscanthus floridulus (Eukaryotes > Plants > Monocots > Grass family)
Derived from the reference map by orthology, which does not show that the pathway is active here.
Class: Pathway map

[Assimilatory nitrate reduction, nitrate => ammonia (module M00531, complete in this genome)]
1. Nitrate => Nitrite. Nitrite + NAD+ + H2O <=> Nitrate + NADH + H+ (R00794, EC 1.7.1.1, 1.7.1.2). Catalysed by nitrate reductase (NAD(P)H): 136467840, 136467841, 136474023, 136474063, 136477131, 136498981. Alternatively: Nitrite + NADP+ + H2O <=> Nitrate + NADPH + H+ (R00796, EC 1.7.1.2, 1.7.1.3). Catalysed by nitrate reductase (NAD(P)H): 136467840, 136467841, 136474023, 136474063, 136477131, 136498981.
2. Nitrite => Ammonia. Ammonia + 2 H2O + 6 Oxidized ferredoxin <=> Nitrite + 6 Reduced ferredoxin + 6 H+ (R00790, EC 1.7.7.1). Catalysed by ferredoxin-nitrite reductase: 136467802, 136467811, 136478161.

[Modules complete in this genome]
* Assimilatory nitrate reduction, nitrate => ammonia (M00531)
